AGORA2 Bacteroides nov ERR2221405: Vitamin B12 metabolism
Organism: Bacteroides nov ERR2221405
21 reactions and 10 genes.

1. adenosylcobyric acid synthase (glutamine-hydrolysing), EC 6.3.5.10
   Adenosyl cobyrinate diamide + 4 ATP + 4 L-glutamine + 4 Water -> adenosyl-cobyric acid + 4 ADP + 4 L-glutamate + 4 proton + 4 hydrogenphosphate  (cytosol)
   Genes: ERR2221405.contigs.RAST.CDS.2749

2. adenosylcobinamide-phosphate synthase, EC 6.3.1.10
   adenosyl-cobyric acid + 1-Aminopropan-2-ol + ATP -> Adenosyl cobinamide + ADP + proton + hydrogenphosphate  (cytosol)
   Genes: ERR2221405.contigs.RAST.CDS.2751

3. Adenosyl cobinamide kinase, EC 2.7.1.156
   Adenosyl cobinamide + ATP -> Adenosyl cobinamide phosphate + ADP + proton  (cytosol)
   Genes: ERR2221405.contigs.RAST.CDS.2755

4. Adenosyl cobinamide phosphate guanyltransferase, EC 2.7.1.156
   Adenosyl cobinamide phosphate + GTP + proton -> Adenosine-GDP-cobinamide + Diphosphate  (cytosol)
   Genes: ERR2221405.contigs.RAST.CDS.2755

5. Adenosylcobalamin 5-phosphate synthase, EC 3.1.3.73
   Adenosine-GDP-cobinamide + N1-(alpha-D-ribosyl)-5,6-dimethylbenzimidazole -> Adenosylcobalamin + GMP + proton  (cytosol)
   Genes: ERR2221405.contigs.RAST.CDS.2753

6. Adenosyl cobinamide kinase (GTP), EC 2.7.1.156
   Adenosyl cobinamide + GTP -> Adenosyl cobinamide phosphate + GDP + proton  (cytosol)
   Genes: ERR2221405.contigs.RAST.CDS.2755

7. Cobinamide adenyltransferase, EC 2.5.1.17
   ATP + Cobinamide + proton <-> Adenosyl cobinamide + triphosphate(5-)  (cytosol)

8. adenosylcobinamide-phosphate synthase, EC 6.3.1.10
   adenosyl-cobyric acid + D-1-Aminopropan-2-ol O-phosphate + ATP -> Adenosyl cobinamide phosphate + ADP + proton + hydrogenphosphate  (cytosol)
   Genes: ERR2221405.contigs.RAST.CDS.2751

9. precorrin-8X methylmutase, EC 5.4.1.2
   cobalt-precorrin 8 <-> Cobyrinate  (cytosol)
   Genes: ERR2221405.contigs.RAST.CDS.2745

10. Oxygen Independent coproporphyrinogen-III oxidase, EC 1.3.99.22
   2 S-Adenosyl-L-methionine + Coproporphyrinogen III -> 2 Carbon dioxide + 2 5-Deoxyadenosine + 2 L-methionine + Protoporphyrinogen IX  (cytosol)

11. precorrin-3B C17-methyltransferase, EC 2.1.1.131
   S-Adenosyl-L-methionine + Precorrin 3B -> S-Adenosyl-L-homocysteine + 3 proton + Precorrin 4  (cytosol)
   Genes: ERR2221405.contigs.RAST.CDS.2745

12. precorrin-4 C11-methyltransferase, EC 2.1.1.133
   S-Adenosyl-L-methionine + Precorrin 4 -> S-Adenosyl-L-homocysteine + proton + Precorrin 5  (cytosol)
   Genes: ERR2221405.contigs.RAST.CDS.2740

13. precorrin-2 C20-methyltransferase, EC 2.1.1.130
   S-Adenosyl-L-methionine + dihydrosirohydrochlorin -> S-Adenosyl-L-homocysteine + proton + Precorrin 3 A  (cytosol)
   Genes: ERR2221405.contigs.RAST.CDS.2742

14. precorrin-8X methylmutase, EC 5.4.1.2
   proton + Precorrin 8 -> Hydrogenobyrinate  (cytosol)
   Genes: ERR2221405.contigs.RAST.CDS.2745

15. alpha-ribazole 5-phosphate phosphatase, EC 3.1.3.-
   N1-(5-Phospho-alpha-D-ribosyl)-5,6-dimethylbenzimidazole + Water -> hydrogenphosphate + N1-(alpha-D-ribosyl)-5,6-dimethylbenzimidazole  (cytosol)
   Genes: ERR2221405.contigs.RAST.CDS.2752

16. sirohydrochlorin cobaltochelatase, irreversible, EC 4.99.1.3
   Co2+ + sirohydrochlorin -> cobalt-precorrin 2 + proton  (cytosol)
   Genes: ERR2221405.contigs.RAST.CDS.2744

17. precorrin-2 C20-methyltransferase, EC 2.1.1.130
   S-Adenosyl-L-methionine + cobalt-precorrin 2 -> S-Adenosyl-L-homocysteine + cobalt-precorrin 3 + proton  (cytosol)
   Genes: ERR2221405.contigs.RAST.CDS.2742

18. precorrin-3B C17-methyltransferase, EC 2.1.1.131
   S-Adenosyl-L-methionine + cobalt-precorrin 3 -> S-Adenosyl-L-homocysteine + cobalt-precorrin 4  (cytosol)
   Genes: ERR2221405.contigs.RAST.CDS.2745

19. precorrin-4 C11-methyltransferase, EC 2.1.1.133
   S-Adenosyl-L-methionine + cobalt-precorrin 4 -> S-Adenosyl-L-homocysteine + cobalt-precorrin 5 + proton  (cytosol)
   Genes: ERR2221405.contigs.RAST.CDS.2740

20. sirohydrochlorin ferrochelatase, EC 2.1.1.107, 1.3.1.76, 4.99.1.4
   Fe2+ + sirohydrochlorin -> 3 proton + Siroheme  (cytosol)
   Genes: ERR2221405.contigs.RAST.CDS.2744

21. threonine-phosphate decarboxylase, EC 4.1.1.81
   proton + L-Threonine O-3-phosphate -> D-1-Aminopropan-2-ol O-phosphate + Carbon dioxide  (cytosol)
   Genes: ERR2221405.contigs.RAST.CDS.2750

Genes: ERR2221405.contigs.RAST.CDS.2755, ERR2221405.contigs.RAST.CDS.2751, ERR2221405.contigs.RAST.CDS.2749, ERR2221405.contigs.RAST.CDS.2753, ERR2221405.contigs.RAST.CDS.2742, ERR2221405.contigs.RAST.CDS.2745, ERR2221405.contigs.RAST.CDS.2740, ERR2221405.contigs.RAST.CDS.2752, ERR2221405.contigs.RAST.CDS.2744, ERR2221405.contigs.RAST.CDS.2750